One subsystem of EMBL GEMs Pseudomonas putida PA14H7, a genome-scale metabolic model of Pseudomonas putida PA14H7: 51 reactions and 33 genes.
The model file names no subsystems; reactions are grouped by the subsystem or pathway that their identifiers have in BiGG, VMH, KEGG or MetaCyc, so a group may be only a fragment of its pathway.

1. Acyl-CoA dehydrogenase (butanoyl-CoA), EC 1.3.99.3
   Butanoyl-CoA + FAD ⇌ Crotonoyl-CoA + FADH2  (cytosol)
   Genes: WP_038994134.1 or WP_038995446.1 or WP_038996146.1 or WP_038997497.1 or WP_038998398.1 or WP_038998611.1

2. 3-hydroxyacyl-CoA dehydratase (3-hydroxybutanoyl-CoA), EC 4.2.1.55
   (S)-3-Hydroxybutanoyl-CoA ⇌ Crotonoyl-CoA + H2O  (cytosol)
   Genes: WP_038994095.1 or WP_038994327.1 or WP_038994602.1 or WP_038995447.1 or WP_038996145.1

3. Acyl-CoA dehydrogenase (hexanoyl-CoA), EC 1.3.99.3
   FAD + Hexanoyl-CoA (n-C6:0CoA) ⇌ FADH2 + Trans-Hex-2-enoyl-CoA  (cytosol)
   Genes: WP_038994134.1 or WP_038995446.1 or WP_038996146.1 or WP_038997497.1 or WP_038998398.1 or WP_038998611.1

4. 3-hydroxyacyl-CoA dehydratase (3-hydroxyhexanoyl-CoA), EC 4.2.1.74
   (S)-3-Hydroxyhexanoyl-CoA ⇌ H2O + Trans-Hex-2-enoyl-CoA  (cytosol)
   Genes: WP_038994095.1 or WP_038994327.1 or WP_038994602.1 or WP_038995447.1 or WP_038996145.1

5. Acyl-CoA dehydrogenase (octanoyl-CoA), EC 1.3.99.3
   FAD + Octanoyl-CoA (n-C8:0CoA) ⇌ FADH2 + Trans-Oct-2-enoyl-CoA  (cytosol)
   Genes: WP_038994134.1 or WP_038995446.1 or WP_038997497.1 or WP_038998398.1 or WP_038998611.1

6. 3-hydroxyacyl-CoA dehydratase (3-hydroxyoctanoyl-CoA), EC 4.2.1.74
   (S)-3-Hydroxyoctanoyl-CoA ⇌ H2O + Trans-Oct-2-enoyl-CoA  (cytosol)
   Genes: WP_038994095.1 or WP_038994327.1 or WP_038994602.1 or WP_038995447.1 or WP_038996145.1

7. Acyl-CoA dehydrogenase (dodecanoyl-CoA), EC 1.3.99.3
   Dodecanoyl-CoA (n-C12:0CoA) + FAD → Trans-Dodec-2-enoyl-CoA + FADH2  (cytosol)
   Genes: WP_038994134.1 or WP_038995446.1 or WP_038997497.1 or WP_038998398.1 or WP_038998611.1

8. 3-hydroxyacyl-CoA dehydratase (3-hydroxydodecanoyl-CoA), EC 4.2.1.74
   (S)-3-Hydroxydodecanoyl-CoA ⇌ Trans-Dodec-2-enoyl-CoA + H2O  (cytosol)
   Genes: WP_038994095.1 or WP_038994327.1 or WP_038994602.1 or WP_038995447.1 or WP_038996145.1

9. Acyl-CoA dehydrogenase (tetradecanoyl-CoA), EC 1.3.99.3
   FAD + Tetradecanoyl-CoA (n-C14:0CoA) ⇌ FADH2 + Trans-Tetradec-2-enoyl-CoA  (cytosol)
   Genes: WP_038994134.1 or WP_038995446.1 or WP_038997497.1 or WP_038998398.1 or WP_038998611.1

10. 3-cis-2-trans-enoyl-CoA isomerase, EC 5.3.3.8
   Tetradecenoyl-CoA (n-C14:1CoA) ⇌ Trans-Tetradec-2-enoyl-CoA  (cytosol)
   Genes: WP_038994095.1 or WP_038994602.1 or WP_038995447.1 or WP_038998944.1

11. 3-hydroxyacyl-CoA dehydratase (3-hydroxytetradecanoyl-CoA), EC 4.2.1.74
   (S)-3-Hydroxytetradecanoyl-CoA ⇌ H2O + Trans-Tetradec-2-enoyl-CoA  (cytosol)
   Genes: WP_038994095.1 or WP_038994327.1 or WP_038994602.1 or WP_038995447.1 or WP_038996145.1

12. Acyl-CoA dehydrogenase (octadecanoyl-CoA)
   FAD + Stearoyl-CoA (n-C18:0CoA) ⇌ FADH2 + Trans-Octadec-2-enoyl-CoA  (cytosol)
   Genes: WP_038995446.1 or WP_038997497.1 or WP_038998398.1 or WP_038998611.1

13. 3-cis-2-trans-enoyl-CoA isomerase, EC 5.3.3.8
   Octadecenoyl-CoA (n-C18:1CoA) ⇌ Trans-Octadec-2-enoyl-CoA  (cytosol)
   Genes: WP_038994095.1 or WP_038994602.1 or WP_038995447.1 or WP_038998944.1

14. 3-hydroxyacyl-CoA dehydratase (3-hydroxyoctadecanoyl-CoA), EC 4.2.1.134
   (S)-3-Hydroxyoctadecanoyl-CoA ⇌ H2O + Trans-Octadec-2-enoyl-CoA  (cytosol)
   Genes: WP_038994095.1 or WP_038994602.1 or WP_038995447.1

15. 3-cis-2-trans-enoyl-CoA isomerase, EC 5.3.3.8
   Hexadecenoyl-CoA (n-C16:1CoA) ⇌ Trans-Hexadec-2-enoyl-CoA  (cytosol)
   Genes: WP_038994095.1 or WP_038994602.1 or WP_038995447.1 or WP_038998944.1

16. Acyl-CoA dehydrogenase (hexadecanoyl-CoA), EC 1.3.99.3
   FAD + Palmitoyl-CoA (n-C16:0CoA) ⇌ FADH2 + Trans-Hexadec-2-enoyl-CoA  (cytosol)
   Genes: WP_038994134.1 or WP_038995446.1 or WP_038997497.1 or WP_038998398.1 or WP_038998611.1

17. 3-hydroxyacyl-CoA dehydratase (3-hydroxyhexadecanoyl-CoA), EC 4.2.1.74
   (S)-3-Hydroxyhexadecanoyl-CoA ⇌ H2O + Trans-Hexadec-2-enoyl-CoA  (cytosol)
   Genes: WP_038994095.1 or WP_038994327.1 or WP_038994602.1 or WP_038995447.1 or WP_038996145.1

18. Acetyl-CoA C-acetyltransferase, EC 2.3.1.9
   2 Acetyl-CoA ⇌ Acetoacetyl-CoA + CoA  (cytosol)
   Genes: WP_038994606.1 or WP_038994954.1 or WP_038995508.1 or WP_038997341.1 or WP_038998674.1

19. 3-hydroxyacyl-CoA dehydrogenase (acetoacetyl-CoA), EC 1.1.1.35
   Acetoacetyl-CoA + H+ + NADH ⇌ (S)-3-Hydroxybutanoyl-CoA + NAD+  (cytosol)
   Genes: WP_038994602.1 or WP_038995510.1 or WP_038998301.1

20. 3-hydroxyacyl-CoA dehydrogenase (acetoacetyl-CoA), EC 1.1.1.35
   (S)-3-Hydroxybutanoyl-CoA + NAD+ → Acetoacetyl-CoA + H+ + NADH  (cytosol)
   Genes: WP_038994327.1 or WP_038994602.1 or WP_038996148.1 or WP_038998944.1

21. 3-ketoacyl-CoA thiolase, EC 2.3.1.9
   Acetoacetyl-CoA + CoA → 2 Acetyl-CoA  (cytosol)
   Genes: WP_038994328.1 or WP_038996147.1 or WP_038997341.1

22. Acetyl-CoA C-acyltransferase (butanoyl-CoA) (r), EC 2.3.1.9
   Acetyl-CoA + Butanoyl-CoA ⇌ 3-Oxohexanoyl-CoA + CoA  (cytosol)
   Genes: WP_038995508.1 or WP_038997341.1

23. 3-hydroxyacyl-CoA dehydrogenase (3-oxohexanoyl-CoA), EC 1.1.1.35
   3-Oxohexanoyl-CoA + H+ + NADH ⇌ (S)-3-Hydroxyhexanoyl-CoA + NAD+  (cytosol)
   Genes: WP_038994602.1 or WP_038995510.1 or WP_038998301.1

24. 3-hydroxyacyl-CoA dehydrogenase (3-oxohexanoyl-CoA), EC 1.1.1.35
   (S)-3-Hydroxyhexanoyl-CoA + NAD+ → 3-Oxohexanoyl-CoA + H+ + NADH  (cytosol)
   Genes: WP_038994327.1 or WP_038994602.1 or WP_038996148.1 or WP_038998944.1

25. Acetyl-CoA C-acyltransferase (hexanoyl-CoA) (r), EC 2.3.1.9
   Acetyl-CoA + Hexanoyl-CoA (n-C6:0CoA) ⇌ 3-Oxooctanoyl-CoA + CoA  (cytosol)
   Genes: WP_038995508.1 or WP_038997341.1

26. 3-hydroxyacyl-CoA dehydrogenase (3-oxooctanoyl-CoA), EC 1.1.1.35
   3-Oxooctanoyl-CoA + H+ + NADH ⇌ (S)-3-Hydroxyoctanoyl-CoA + NAD+  (cytosol)
   Genes: WP_038994602.1 or WP_038995510.1 or WP_038998301.1

27. 3-hydroxyacyl-CoA dehydrogenase (3-oxooctanoyl-CoA), EC 1.1.1.35
   (S)-3-Hydroxyoctanoyl-CoA + NAD+ → 3-Oxooctanoyl-CoA + H+ + NADH  (cytosol)
   Genes: WP_038994327.1 or WP_038994602.1 or WP_038996148.1 or WP_038998944.1

28. Acetyl-CoA C-acyltransferase (octanoyl-CoA) (r), EC 2.3.1.9
   Acetyl-CoA + Octanoyl-CoA (n-C8:0CoA) ⇌ 3-Oxodecanoyl-CoA + CoA  (cytosol)
   Genes: WP_038995508.1 or WP_038997341.1

29. 3-hydroxyacyl-CoA dehydrogenase (3-oxodecanoyl-CoA), EC 1.1.1.35
   3-Oxodecanoyl-CoA + H+ + NADH ⇌ (S)-3-Hydroxydecanoyl-CoA + NAD+  (cytosol)
   Genes: WP_038994602.1 or WP_038995510.1 or WP_038998301.1

30. 3-hydroxyacyl-CoA dehydratase (3-hydroxydecanoyl-CoA), EC 4.2.1.74
   (S)-3-Hydroxydecanoyl-CoA ⇌ Trans-Dec-2-enoyl-CoA + H2O  (cytosol)
   Genes: WP_038994095.1 or WP_038994327.1 or WP_038994602.1 or WP_038995447.1 or WP_038996145.1

31. Acyl-CoA dehydrogenase (decanoyl-CoA), EC 1.3.99.3
   Decanoyl-CoA (n-C10:0CoA) + FAD ⇌ Trans-Dec-2-enoyl-CoA + FADH2  (cytosol)
   Genes: WP_038994134.1 or WP_038995446.1 or WP_038997497.1 or WP_038998398.1 or WP_038998611.1

32. 3-hydroxyacyl-CoA dehydrogenase (3-oxodecanoyl-CoA), EC 1.1.1.35
   (S)-3-Hydroxydecanoyl-CoA + NAD+ → 3-Oxodecanoyl-CoA + H+ + NADH  (cytosol)
   Genes: WP_038994327.1 or WP_038994602.1 or WP_038996148.1 or WP_038998944.1

33. Acetyl-CoA C-acyltransferase (dodecanoyl-CoA) (r), EC 2.3.1.9
   Acetyl-CoA + Dodecanoyl-CoA (n-C12:0CoA) ⇌ 3-Oxotetradecanoyl-CoA + CoA  (cytosol)
   Genes: WP_038995508.1 or WP_038997341.1

34. 3-hydroxyacyl-CoA dehydrogenase (3-oxotetradecanoyl-CoA), EC 1.1.1.35
   3-Oxotetradecanoyl-CoA + H+ + NADH ⇌ (S)-3-Hydroxytetradecanoyl-CoA + NAD+  (cytosol)
   Genes: WP_038994602.1 or WP_038995510.1 or WP_038998301.1

35. 3-hydroxyacyl-CoA dehydrogenase (3-oxotetradecanoyl-CoA), EC 1.1.1.35
   (S)-3-Hydroxytetradecanoyl-CoA + NAD+ → 3-Oxotetradecanoyl-CoA + H+ + NADH  (cytosol)
   Genes: WP_038994327.1 or WP_038994602.1 or WP_038996148.1 or WP_038998944.1

36. Acetyl-CoA C-acyltransferase (tetradecanoyl-CoA) (r), EC 2.3.1.9
   Acetyl-CoA + Tetradecanoyl-CoA (n-C14:0CoA) ⇌ 3-Oxohexadecanoyl-CoA + CoA  (cytosol)
   Genes: WP_038995508.1 or WP_038997341.1

37. 3-hydroxyacyl-CoA dehydrogenase (3-oxohexadecanoyl-CoA), EC 1.1.1.35
   3-Oxohexadecanoyl-CoA + H+ + NADH ⇌ (S)-3-Hydroxyhexadecanoyl-CoA + NAD+  (cytosol)
   Genes: WP_038994602.1 or WP_038995510.1 or WP_038998301.1

38. 3-hydroxyacyl-CoA dehydrogenase (3-oxohexadecanoyl-CoA), EC 1.1.1.35
   (S)-3-Hydroxyhexadecanoyl-CoA + NAD+ → 3-Oxohexadecanoyl-CoA + H+ + NADH  (cytosol)
   Genes: WP_038994327.1 or WP_038994602.1 or WP_038996148.1 or WP_038998944.1

39. Acetyl-CoA acyltransferase (hexadecanoyl-CoA), (r)
   3-Oxooctadecanoyl-CoA + CoA ⇌ Acetyl-CoA + Palmitoyl-CoA (n-C16:0CoA)  (cytosol)
   Genes: WP_038995508.1 or WP_038997341.1

40. Acetyl-CoA carboxylase, EC 6.4.1.2
   Acetyl-CoA + ATP + Bicarbonate → ADP + H+ + Malonyl-CoA + Phosphate  (cytosol)
   Genes: WP_038994191.1 and WP_038996729.1 and WP_038997370.1 and WP_038997371.1

41. Malonyl-CoA-ACP transacylase, EC 2.3.1.86
   Acyl carrier protein + Malonyl-CoA ⇌ CoA + Malonyl-[acyl-carrier protein]  (cytosol)
   Genes: WP_038994155.1

42. Beta-ketoacyl-ACP synthase, EC 2.3.1.86
   Acetyl-ACP + H+ + Malonyl-[acyl-carrier protein] → Acyl carrier protein + Acetoacetyl-ACP + CO2  (cytosol)
   Genes: WP_038996199.1 or WP_038996526.1 or WP_038997625.1 or WP_038997628.1

43. Acetyl-CoA ACP transacylase, EC 2.3.1.86
   Acyl carrier protein + Acetyl-CoA ⇌ Acetyl-ACP + CoA  (cytosol)
   Genes: WP_038996199.1 or WP_038996526.1 or WP_038997625.1 or WP_038997628.1

44. Beta-ketoacyl-ACP synthase (2), EC 2.3.1.180
   Acetyl-CoA + H+ + Malonyl-[acyl-carrier protein] → Acetoacetyl-ACP + CO2 + CoA  (cytosol)
   Genes: WP_038996392.1 or WP_038996526.1 or WP_038997625.1 or WP_038997628.1

45. 3-hydroxy-myristoyl-ACP synthesis
   Dodecanoyl-ACP (n-C12:0ACP) + 2 H+ + Malonyl-[acyl-carrier protein] + NADPH → (R)-3-Hydroxytetradecanoyl-[acyl-carrier protein] + Acyl carrier protein + CO2 + NADP+  (cytosol)
   Genes: WP_038997342.1 and WP_038997628.1

46. Malonyl-ACP decarboxylase, EC 4.1.1.87
   H+ + Malonyl-[acyl-carrier protein] → Acetyl-ACP + CO2  (cytosol)
   Genes: WP_038996199.1 or WP_038996526.1 or WP_038997625.1 or WP_038997628.1

47. Acetyl-CoA C-acyltransferase (decanoyl-CoA) (r), EC 2.3.1.9
   3-Oxododecanoyl-CoA + CoA → Acetyl-CoA + Decanoyl-CoA (n-C10:0CoA)  (cytosol)
   Genes: WP_038995508.1 or WP_038997341.1

48. 3-hydroxyacyl-CoA dehydrogenase (3-oxododecanoyl-CoA), EC 1.1.1.35
   3-Oxododecanoyl-CoA + H+ + NADH ⇌ (S)-3-Hydroxydodecanoyl-CoA + NAD+  (cytosol)
   Genes: WP_038994602.1 or WP_038995510.1 or WP_038998301.1

49. 3-hydroxyacyl-CoA dehydrogenase (3-oxododecanoyl-CoA), EC 1.1.1.35
   (S)-3-Hydroxydodecanoyl-CoA + NAD+ → 3-Oxododecanoyl-CoA + H+ + NADH  (cytosol)
   Genes: WP_038994327.1 or WP_038994602.1 or WP_038996148.1 or WP_038998944.1

50. 3-hydroxyacyl-CoA dehydrogenase (3-oxooctadecanoyl-CoA), peroxisomal, EC 1.1.1.35
   3-Oxooctadecanoyl-CoA + H+ + NADH ⇌ (S)-3-Hydroxyoctadecanoyl-CoA + NAD+  (cytosol)
   Genes: WP_038994602.1 or WP_038995510.1 or WP_038998301.1

51. 3-hydroxyacyl-CoA dehydrogenase (3-oxooctadecanoyl-CoA), EC 1.1.1.35
   (S)-3-Hydroxyoctadecanoyl-CoA + NAD+ → 3-Oxooctadecanoyl-CoA + H+ + NADH  (cytosol)
   Genes: WP_038994602.1 or WP_038998944.1

Genes: WP_038994606.1, WP_038994954.1, WP_038995508.1, WP_038997341.1, WP_038998674.1, WP_038994191.1, WP_038996729.1, WP_038997370.1, WP_038997371.1, WP_038994134.1, WP_038995446.1, WP_038996146.1, WP_038997497.1, WP_038998398.1, WP_038998611.1, WP_038996199.1, WP_038996526.1, WP_038997625.1, WP_038997628.1, WP_038994095.1, WP_038994602.1, WP_038995447.1, WP_038998944.1, WP_038994327.1, WP_038996145.1, WP_038995510.1, WP_038998301.1, WP_038996148.1, WP_038996392.1, WP_038997342.1, WP_038994328.1, WP_038996147.1, WP_038994155.1

Subsystem: Membrane Lipid Metabolism